A KEGG organism pathway
Organism: Cardiobacterium hominis (Prokaryotes > Bacteria > other Gammaproteobacteria > Cardiobacterium)
The steps and any description are KEGG's general ones. This genome's genes are matched to them by orthology.
Only part of this genome's gene assignments is listed here. (part 5 of 5)

Further reactions
D-Arginine <=> 5-Guanidino-2-oxopentanoate. D-Arginine + 2-Oxo acid <=> 5-Guanidino-2-oxopentanoate + D-Amino acid (R02924, EC 2.6.1.21). Catalysed by D-alanine transaminase: dat.
Indole <=> L-Tryptophan. L-Tryptophan + H2O <=> Indole + Pyruvate + Ammonia (R00673, EC 4.1.99.1). Catalysed by tryptophanase: tnaA (NCTC10426_01845).
Indole <=> L-Tryptophan. L-Serine + Indole <=> L-Tryptophan + H2O (R00674, EC 4.2.1.20). Catalysed by tryptophan synthase alpha chain: trpA; tryptophan synthase beta chain: trpB.
Pyridoxal phosphate <=> Pyridoxamine phosphate. Pyridoxamine phosphate + H2O + Oxygen <=> Pyridoxal phosphate + Ammonia + Hydrogen peroxide (R00277, EC 1.4.3.5). Catalysed by pyridoxamine 5'-phosphate oxidase: pdxH.
Pyridoxamine phosphate <=> Pyridoxamine. ATP + Pyridoxamine <=> ADP + Pyridoxamine phosphate (R02493, EC 2.7.1.35). Catalysed by pyridoxine kinase: pdxK_2.
O-Phospho-L-serine <=> L-Cysteine. O-Phospho-L-serine + Hydrogen sulfide <=> L-Cysteine + Orthophosphate (R07274, EC 2.5.1.47). Catalysed by cysteine synthase: cysK.
dTTP <=> dTMP. dTTP + H2O <=> dTMP + Diphosphate (R11323, EC 3.6.1.-). Catalysed by nucleoside triphosphate pyrophosphatase: maf.
Thymidine <=> dTMP. dTMP + H2O <=> Thymidine + Orthophosphate (R01569, EC 3.1.3.5). Catalysed by 5'-nucleotidase: NCTC10426_01348; 5'/3'-nucleotidase: surE.
Biotin <=> Biotinyl-5'-AMP. ATP + Biotin <=> Diphosphate + Biotinyl-5'-AMP (R01074, EC 6.3.4.15). Catalysed by BirA family transcriptional regulator, biotin operon repressor / biotin---[acetyl-CoA-carboxylase] ligase: birA (NCTC10426_01693).
Biotinyl-5'-AMP <=> Holo-[carboxylase]. Biotinyl-5'-AMP + Apo-[carboxylase] <=> AMP + Holo-[carboxylase] (R05145, EC 6.3.4.15). Catalysed by BirA family transcriptional regulator, biotin operon repressor / biotin---[acetyl-CoA-carboxylase] ligase: birA.
HCO3- <=> CO2. HCO3- + H+ <=> CO2 + H2O (R10092, EC 4.2.1.1). Catalysed by carbonic anhydrase: can (NCTC10426_00815); carbonic anhydrase: cah (NCTC10426_00142).
Maltose <=> D-Glucose. Maltose + H2O <=> 2 D-Glucose (R00028, EC 3.2.1.20). Catalysed by alpha-glucosidase: yicI.
Maltose <=> D-Glucose. Maltose + Orthophosphate <=> D-Glucose + beta-D-Glucose 1-phosphate (R01555, EC 2.4.1.8). Catalysed by maltose phosphorylase: kojP (NCTC10426_02451).
Tetrahydrobiopterin <=> 7,8-Dihydrobiopterin. Tetrahydrobiopterin + NADP+ <=> 7,8-Dihydrobiopterin + NADPH + H+ (R11765, EC 1.5.1.3). Catalysed by dihydrofolate reductase: dhfrIII.
N-Acetylneuraminate <=> N-Acetyl-D-mannosamine. N-Acetylneuraminate <=> N-Acetyl-D-mannosamine + Pyruvate (R01811, EC 4.1.3.3). Catalysed by N-acetylneuraminate lyase: nanA (NCTC10426_00701).
S-Formylglutathione <=> Formate. S-Formylglutathione + H2O <=> Formate + Glutathione (R00527, EC 3.1.2.12). Catalysed by S-formylglutathione hydrolase: frmB (NCTC10426_01095).
Trimethylamine <=> Trimethylamine N-oxide. Trimethylamine + 2 Ferricytochrome c + H2O <=> Trimethylamine N-oxide + 2 Ferrocytochrome c + 2 H+ (R02560, EC 1.7.2.3). Catalysed by trimethylamine-N-oxide reductase (cytochrome c): torZ (NCTC10426_02141).
Molybdoenzyme molybdenum cofactor <=> Guanylyl molybdenum cofactor. Molybdoenzyme molybdenum cofactor + GTP <=> Guanylyl molybdenum cofactor + Diphosphate (R11581, EC 2.7.7.77). Catalysed by molybdenum cofactor guanylyltransferase: mobA (NCTC10426_02147).
Propanoate <=> Propanoyl phosphate. ATP + Propanoate <=> ADP + Propanoyl phosphate (R01353, EC 2.7.2.1). Catalysed by acetate kinase: ackA.
D-Galactosamine 6-phosphate <=> D-Tagatose 6-phosphate. D-Galactosamine 6-phosphate + H2O <=> D-Tagatose 6-phosphate + Ammonia (R08365, EC 3.5.99.-). Catalysed by D-galactosamine 6-phosphate deaminase/isomerase: agaS (NCTC10426_00651).
D-Tagatose 1,6-bisphosphate <=> D-Glyceraldehyde 3-phosphate. D-Tagatose 1,6-bisphosphate <=> Glycerone phosphate + D-Glyceraldehyde 3-phosphate (R01069, EC 4.1.2.40). Catalysed by D-tagatose-1,6-bisphosphate aldolase subunit GatZ/KbaZ: kbaZ (NCTC10426_00652).
myo-Inositol 4-phosphate <=> myo-Inositol. myo-Inositol 4-phosphate + H2O <=> myo-Inositol + Orthophosphate (R01186, EC 3.1.3.25). Catalysed by myo-inositol-1(or 4)-monophosphatase: suhB.
Glycerone <=> Glycerone phosphate. Phosphoenolpyruvate + Glycerone <=> Pyruvate + Glycerone phosphate (R01012, EC 2.7.1.121). Catalysed by phosphoenolpyruvate---glycerone phosphotransferase subunit DhaK: dhaK (NCTC10426_01582); phosphoenolpyruvate---glycerone phosphotransferase subunit DhaL: dhaL (NCTC10426_01583).
Putrescine <=> N-Acetylputrescine. Acetyl-CoA + Putrescine <=> CoA + N-Acetylputrescine (R01154, EC 2.3.1.57). Catalysed by diamine N-acetyltransferase: speG (NCTC10426_01101).
N1-(3-Aminopropyl)agmatine <=> Spermidine. N1-(3-Aminopropyl)agmatine + H2O <=> Spermidine + Urea (R10347, EC 3.5.3.24). Catalysed by N1-aminopropylagmatine ureohydrolase: speB (NCTC10426_00531).
3,4-Dihydroxymandelaldehyde <=> 3,4-Dihydroxyphenylethyleneglycol. 3,4-Dihydroxyphenylethyleneglycol + NAD+ <=> 3,4-Dihydroxymandelaldehyde + NADH + H+ (R04880, EC 1.1.1.1). Catalysed by acetaldehyde dehydrogenase / alcohol dehydrogenase: adhE.
L-Glutamate 5-semialdehyde <=> L-Glutamate. L-Glutamate 5-semialdehyde + NAD+ + H2O <=> L-Glutamate + NADH + H+ (R00245, EC 1.2.1.88). Catalysed by RHH-type transcriptional regulator, proline utilization regulon repressor / proline dehydrogenase / delta 1-pyrroline-5-carboxylate dehydrogenase: putA.
3'-Phosphoadenylyl sulfate <=> Adenylyl sulfate. 3'-Phosphoadenylyl sulfate + H2O <=> Adenylyl sulfate + Orthophosphate (R00508, EC 3.1.3.7). Catalysed by 3'(2'), 5'-bisphosphate nucleotidase: cysQ (NCTC10426_00916).
D-Tagatose <=> D-Tagatose 6-phosphate. ATP + D-Tagatose <=> ADP + D-Tagatose 6-phosphate (R02927, EC 2.7.1.101). Catalysed by tagatose kinase: iolC_3 (NCTC10426_01811).
UDP-L-arabinose <=> UDP-L-arabinofuranose (R09009, EC 5.4.99.9). Catalysed by UDP-galactopyranose mutase: rfbD.
Raffinose <=> Melibiose. Raffinose + H2O <=> Melibiose + D-Fructose (R02410, EC 3.2.1.26). Catalysed by beta-fructofuranosidase: scrB.
Stachyose <=> D-Gal alpha 1->6D-Gal alpha 1->6D-Glucose. Stachyose + H2O <=> D-Gal alpha 1->6D-Gal alpha 1->6D-Glucose + D-Fructose (R03635, EC 3.2.1.26). Catalysed by beta-fructofuranosidase: scrB.
sn-Glycerol 3-phosphate <=> Glycerone phosphate. sn-Glycerol 3-phosphate + NAD+ <=> Glycerone phosphate + NADH + H+ (R00842, EC 1.1.1.94). Catalysed by glycerol-3-phosphate dehydrogenase (NAD(P)+): gpsA (NCTC10426_01411).
sn-Glycerol 3-phosphate <=> Glycerone phosphate. sn-Glycerol 3-phosphate + NADP+ <=> Glycerone phosphate + NADPH + H+ (R00844, EC 1.1.1.94). Catalysed by glycerol-3-phosphate dehydrogenase (NAD(P)+): gpsA.
sn-Glycerol 3-phosphate <=> Glycerol. ATP + Glycerol <=> ADP + sn-Glycerol 3-phosphate (R00847, EC 2.7.1.30). Catalysed by glycerol kinase: glpK (NCTC10426_02109).
sn-Glycerol 3-phosphate <=> Glycerone phosphate. sn-Glycerol 3-phosphate + FAD <=> Glycerone phosphate + FADH2 (R00848, EC 1.1.5.3). Catalysed by glycerol-3-phosphate dehydrogenase: glpD (NCTC10426_02136).
sn-Glycerol 3-phosphate <=> 1-Acyl-sn-glycerol 3-phosphate. Acyl phosphate + sn-Glycerol 3-phosphate <=> 1-Acyl-sn-glycerol 3-phosphate + Orthophosphate (R12241, EC 2.3.1.275). Catalysed by acyl phosphate:glycerol-3-phosphate acyltransferase: plsY (NCTC10426_02170).
1,2-Diacyl-sn-glycerol <=> Phosphatidate. ATP + 1,2-Diacyl-sn-glycerol <=> ADP + Phosphatidate (R02240, EC 2.7.1.107). Catalysed by diacylglycerol kinase (ATP): dgkA (NCTC10426_01220).
N-Acetyl-D-glucosamine 6-phosphate <=> D-Glucosamine 6-phosphate. N-Acetyl-D-glucosamine 6-phosphate + H2O <=> D-Glucosamine 6-phosphate + Acetate (R02059, EC 3.5.1.25). Catalysed by N-acetylglucosamine-6-phosphate deacetylase: nagA_1 (NCTC10426_00223), nagA_2 (NCTC10426_02440).
N-Acetyl-D-glucosamine 6-phosphate <=> N-Acetyl-D-mannosamine 6-phosphate (R02087, EC 5.1.3.9). Catalysed by N-acylglucosamine-6-phosphate 2-epimerase: nanE (NCTC10426_00702).
CDP-diacylglycerol <=> Phosphatidylglycerophosphate. CDP-diacylglycerol + sn-Glycerol 3-phosphate <=> CMP + Phosphatidylglycerophosphate (R01801, EC 2.7.8.5). Catalysed by CDP-diacylglycerol---glycerol-3-phosphate 3-phosphatidyltransferase: pgsA (NCTC10426_01534).
Phosphatidylglycerophosphate <=> Phosphatidylglycerol. Phosphatidylglycerophosphate + H2O <=> Phosphatidylglycerol + Orthophosphate (R02029, EC 3.1.3.27). Catalysed by phosphatidylglycerophosphatase A: pgpA (NCTC10426_01404); phosphatidylglycerophosphatase B: pgpB (NCTC10426_01742).
Cardiolipin <=> Phosphatidylglycerol. 2 Phosphatidylglycerol <=> Cardiolipin + Glycerol (R07390, EC 2.7.8.-). Catalysed by cardiolipin synthase A/B: cls (NCTC10426_01739).
D-Glucose 6-phosphate <=> D-Glucose. ATP + D-Glucose <=> ADP + D-Glucose 6-phosphate (R00299, EC 2.7.1.2). Catalysed by glucokinase: glk.
D-Glucose 6-phosphate <=> D-Fructose 6-phosphate (R00771, EC 5.3.1.9). Catalysed by glucose-6-phosphate isomerase: pgi.
D-Ornithine <=> 5-Amino-2-oxopentanoic acid. D-Ornithine + 2-Oxo acid <=> 5-Amino-2-oxopentanoic acid + D-Amino acid (R02459, EC 2.6.1.21). Catalysed by D-alanine transaminase: dat.
Glutathione <=> Cys-Gly. Glutathione + H2O <=> Cys-Gly + L-Glutamate (R00494, EC 3.4.19.13). Catalysed by gamma-glutamyltranspeptidase / glutathione hydrolase: ggt (NCTC10426_02240).
Cys-Gly <=> Glycine + L-Cysteine. Cys-Gly + H2O <=> L-Cysteine + Glycine (R00899, EC 3.4.11.1, 3.4.11.2, 3.4.13.-). Catalysed by leucyl aminopeptidase: pepA (NCTC10426_01249); aminopeptidase N: pepN (NCTC10426_00190); dipeptidase D: pepD (NCTC10426_00730).
Glutathione <=> (5-L-Glutamyl)-L-amino acid. Glutathione + L-Amino acid <=> Cys-Gly + (5-L-Glutamyl)-L-amino acid (R01262, EC 2.3.2.2). Catalysed by gamma-glutamyltranspeptidase / glutathione hydrolase: ggt.
Glutathione <=> R-S-Glutathione. RX + Glutathione <=> Halide + R-S-Glutathione (R03522, EC 2.5.1.18). Catalysed by glutathione S-transferase: gst_1 (NCTC10426_00214), gstB (NCTC10426_00595), gst_2 (NCTC10426_00672), NCTC10426_01379.
R-S-Glutathione <=> R-S-Cysteinylglycine. R-S-Glutathione + H2O <=> R-S-Cysteinylglycine + L-Glutamate (R03916, EC 2.3.2.2). Catalysed by gamma-glutamyltranspeptidase / glutathione hydrolase: ggt.
R-S-Cysteinylglycine <=> S-Substituted L-cysteine. R-S-Cysteinylglycine + H2O <=> S-Substituted L-cysteine + Glycine (R04951, EC 3.4.11.1, 3.4.11.2, 3.4.13.-). Catalysed by leucyl aminopeptidase: pepA; aminopeptidase N: pepN; dipeptidase D: pepD.
Glutathione disulfide <=> Glutathione. 2 Glutathione + NADP+ <=> Glutathione disulfide + NADPH + H+ (R00115, EC 1.8.1.7). Catalysed by glutathione reductase (NADPH): gor (NCTC10426_01878).
4-Hydroxy-2-oxoglutarate <=> Glyoxylate. 4-Hydroxy-2-oxoglutarate <=> Pyruvate + Glyoxylate (R00470, EC 4.1.3.42). Catalysed by 2-dehydro-3-deoxyphosphogluconate aldolase / (4S)-4-hydroxy-2-oxoglutarate aldolase: eda.
L-Asparagine <=> L-Aspartate. L-Asparagine + H2O <=> L-Aspartate + Ammonia (R00485, EC 3.5.1.1). Catalysed by L-asparaginase: ansA (NCTC10426_02234).
ITP <=> IMP. ITP + H2O <=> IMP + Diphosphate (R00720, EC 3.6.1.66). Catalysed by XTP/dITP diphosphohydrolase: rdgB.
ITP <=> IDP. ATP + IDP <=> ADP + ITP (R00722, EC 2.7.4.6). Catalysed by nucleoside-diphosphate kinase: ndk.
Ethanol <=> Acetaldehyde. Ethanol + NADP+ <=> Acetaldehyde + NADPH + H+ (R00746, EC 1.1.1.2). Catalysed by alcohol dehydrogenase (NADP+): adhC2 (NCTC10426_00021), adhC (NCTC10426_01676).
Ethanol <=> Acetaldehyde. Ethanol + NAD+ <=> Acetaldehyde + NADH + H+ (R00754, EC 1.1.1.1). Catalysed by acetaldehyde dehydrogenase / alcohol dehydrogenase: adhE.
D-Ribose <=> D-Ribose 5-phosphate. ATP + D-Ribose <=> ADP + D-Ribose 5-phosphate (R01051, EC 2.7.1.15). Catalysed by ribokinase: rbsK_1 (NCTC10426_01551).
ADP-ribose <=> D-Ribose 5-phosphate. ADP-ribose + H2O <=> AMP + D-Ribose 5-phosphate (R01054, EC 3.6.1.13, 3.6.1.-). Catalysed by ADP-ribose diphosphatase: nudF (NCTC10426_01916).
Butanal <=> Butanoyl-CoA. Butanal + CoA + NAD+ <=> Butanoyl-CoA + NADH + H+ (R01172, EC 1.2.1.10). Catalysed by acetaldehyde dehydrogenase / alcohol dehydrogenase: adhE.
O-Acetyl-L-homoserine <=> L-Homocysteine. O-Acetyl-L-homoserine + Hydrogen sulfide <=> L-Homocysteine + Acetate (R01287, EC 2.5.1.49). Catalysed by O-acetylhomoserine (thiol)-lyase: mdeA.
Acyl-[acyl-carrier protein] <=> trans-2,3-Dehydroacyl-[acyl-carrier protein]. Acyl-[acyl-carrier protein] + NADP+ <=> trans-2,3-Dehydroacyl-[acyl-carrier protein] + NADPH + H+ (R01404, EC 1.3.1.10). Catalysed by enoyl-[acyl-carrier protein] reductase I: fabI.
2-Amino-2-deoxy-D-gluconate <=> 2-Dehydro-3-deoxy-D-gluconate. 2-Amino-2-deoxy-D-gluconate <=> 2-Dehydro-3-deoxy-D-gluconate + Ammonia (R01544, EC 4.3.1.9). Catalysed by glucosaminate ammonia-lyase: trxB (NCTC10426_00934).
Deoxycytidine <=> dCMP. dCMP + H2O <=> Deoxycytidine + Orthophosphate (R01664, EC 3.1.3.5). Catalysed by 5'-nucleotidase: NCTC10426_01348; 5'/3'-nucleotidase: surE.
Pyridoxal <=> Pyridoxamine. Pyridoxamine + H2O + Oxygen <=> Pyridoxal + Ammonia + Hydrogen peroxide (R01710, EC 1.4.3.5). Catalysed by pyridoxamine 5'-phosphate oxidase: pdxH.
Pyridoxal <=> Pyridoxine. Pyridoxine + Oxygen <=> Pyridoxal + Hydrogen peroxide (R01711, EC 1.4.3.5). Catalysed by pyridoxamine 5'-phosphate oxidase: pdxH.
(R)-S-Lactoylglutathione <=> (R)-Lactate. (R)-S-Lactoylglutathione + H2O <=> Glutathione + (R)-Lactate (R01736, EC 3.1.2.6). Catalysed by hydroxyacylglutathione hydrolase: baeB (NCTC10426_00824).
O-Acetyl-L-homoserine <=> L-Homoserine. Acetyl-CoA + L-Homoserine <=> CoA + O-Acetyl-L-homoserine (R01776, EC 2.3.1.31). Catalysed by homoserine O-succinyltransferase/O-acetyltransferase: metA.
O-Acetyl-L-homoserine <=> L-Homocysteine. O-Acetyl-L-homoserine + Thiosulfate + Thioredoxin + H+ <=> L-Homocysteine + Sulfite + Thioredoxin disulfide + Acetate (R02026). Catalysed by O-acetylhomoserine (thiol)-lyase: mdeA.
D-Mannitol 1-phosphate <=> D-Fructose 6-phosphate. D-Mannitol 1-phosphate + NAD+ <=> D-Fructose 6-phosphate + NADH + H+ (R00758, EC 1.1.1.17). Catalysed by mannitol-1-phosphate 5-dehydrogenase: mtlD (NCTC10426_01792).
Nicotinamide-beta-riboside <=> Nicotinamide D-ribonucleotide. Nicotinamide D-ribonucleotide + H2O <=> Nicotinamide-beta-riboside + Orthophosphate (R02323, EC 3.1.3.5). Catalysed by 5'-nucleotidase: NCTC10426_01348; 5'/3'-nucleotidase: surE.
Nicotinamide D-ribonucleotide <=> NAD+. ATP + Nicotinamide D-ribonucleotide <=> Diphosphate + NAD+ (R00137, EC 2.7.7.1). Catalysed by bifunctional NMN adenylyltransferase/nudix hydrolase: NCTC10426_02231.
Deoxyuridine <=> dUMP. dUMP + H2O <=> Deoxyuridine + Orthophosphate (R02102, EC 3.1.3.5). Catalysed by 5'-nucleotidase: NCTC10426_01348; 5'/3'-nucleotidase: surE.
Mannitol <=> D-Mannitol 1-phosphate. Protein N(pi)-phospho-L-histidine + Mannitol <=> Protein histidine + D-Mannitol 1-phosphate (R02704, EC 2.7.1.197). Catalysed by mannitol PTS system EIICBA or EIICB component: mtlA (NCTC10426_01793).
beta-D-Fructose 6-phosphate <=> alpha-D-Glucose 6-phosphate. alpha-D-Glucose 6-phosphate <=> beta-D-Fructose 6-phosphate (R02740, EC 5.3.1.9). Catalysed by glucose-6-phosphate isomerase: pgi.
2-Deoxy-D-ribose 5-phosphate <=> D-Glyceraldehyde 3-phosphate. 2-Deoxy-D-ribose 5-phosphate <=> D-Glyceraldehyde 3-phosphate + Acetaldehyde (R01066, EC 4.1.2.4). Catalysed by deoxyribose-phosphate aldolase: deoC1 (NCTC10426_02227).
2-Deoxy-D-ribose 5-phosphate <=> Deoxyribose. 2-Deoxy-D-ribose 5-phosphate + ADP <=> Deoxyribose + ATP (R02750, EC 2.7.1.15, 2.7.1.229). Catalysed by ribokinase: rbsK_1; deoxyribokinase: rbsK_2 (NCTC10426_02224).
3-Oxoacyl-[acyl-carrier protein] <=> (3R)-3-Hydroxyacyl-[acyl-carrier protein]. (3R)-3-Hydroxyacyl-[acyl-carrier protein] + NADP+ <=> 3-Oxoacyl-[acyl-carrier protein] + NADPH + H+ (R02767, EC 1.1.1.100). Catalysed by 3-oxoacyl-[acyl-carrier protein] reductase: fabG_1, fabG_2, fabG_5.
(3R)-3-Hydroxyacyl-[acyl-carrier protein] <=> trans-2,3-Dehydroacyl-[acyl-carrier protein]. (3R)-3-Hydroxyacyl-[acyl-carrier protein] <=> trans-2,3-Dehydroacyl-[acyl-carrier protein] + H2O (R10208, EC 4.2.1.59). Catalysed by 3-hydroxyacyl-[acyl-carrier protein] dehydratase / trans-2-decenoyl-[acyl-carrier protein] isomerase: fabA; 3-hydroxyacyl-[acyl-carrier-protein] dehydratase: fabZ.
UDP-N-acetylmuramoyl-L-alanine <=> UDP-N-acetylmuramoyl-L-alanyl-D-glutamate. ATP + UDP-N-acetylmuramoyl-L-alanine + D-Glutamate <=> ADP + Orthophosphate + UDP-N-acetylmuramoyl-L-alanyl-D-glutamate (R02783, EC 6.3.2.9). Catalysed by UDP-N-acetylmuramoylalanine--D-glutamate ligase: murD (NCTC10426_02281).
UDP-N-acetylmuramoyl-L-alanyl-gamma-D-glutamyl-L-lysine <=> UDPMurNAc(oyl-L-Ala-D-gamma-Glu-L-Lys-D-Ala-D-Ala). ATP + UDP-N-acetylmuramoyl-L-alanyl-gamma-D-glutamyl-L-lysine + D-Alanyl-D-alanine <=> ADP + Orthophosphate + UDPMurNAc(oyl-L-Ala-D-gamma-Glu-L-Lys-D-Ala-D-Ala) (R04573, EC 6.3.2.10). Catalysed by UDP-N-acetylmuramoyl-tripeptide--D-alanyl-D-alanine ligase: murF.
UDPMurNAc(oyl-L-Ala-D-gamma-Glu-L-Lys-D-Ala-D-Ala) <=> MurAc(oyl-L-Ala-D-gamma-Glu-L-Lys-D-Ala-D-Ala)-diphospho-undecaprenol. UDPMurNAc(oyl-L-Ala-D-gamma-Glu-L-Lys-D-Ala-D-Ala) + di-trans,poly-cis-Undecaprenyl phosphate <=> UMP + MurAc(oyl-L-Ala-D-gamma-Glu-L-Lys-D-Ala-D-Ala)-diphospho-undecaprenol (R05629, EC 2.7.8.13). Catalysed by phospho-N-acetylmuramoyl-pentapeptide-transferase: mraY.
MurAc(oyl-L-Ala-D-gamma-Glu-L-Lys-D-Ala-D-Ala)-diphospho-undecaprenol <=> Undecaprenyl-diphospho-N-acetylmuramoyl-(N-acetylglucosamine)-L-alanyl-gamma-D-glutamyl-L-lysyl-D-alanyl-D-alanine. MurAc(oyl-L-Ala-D-gamma-Glu-L-Lys-D-Ala-D-Ala)-diphospho-undecaprenol + UDP-N-acetyl-alpha-D-glucosamine <=> Undecaprenyl-diphospho-N-acetylmuramoyl-(N-acetylglucosamine)-L-alanyl-gamma-D-glutamyl-L-lysyl-D-alanyl-D-alanine + UDP (R05662, EC 2.4.1.227). Catalysed by UDP-N-acetylglucosamine--N-acetylmuramyl-(pentapeptide) pyrophosphoryl-undecaprenol N-acetylglucosamine transferase: murG.
XTP <=> Xanthosine 5'-phosphate. XTP + H2O <=> Xanthosine 5'-phosphate + Diphosphate (R02720, EC 3.6.1.66). Catalysed by XTP/dITP diphosphohydrolase: rdgB.
Pantetheine <=> Pantetheine 4'-phosphate. ATP + Pantetheine <=> ADP + Pantetheine 4'-phosphate (R02971, EC 2.7.1.33). Catalysed by type III pantothenate kinase: coaX.
3-Mercaptolactate <=> Mercaptopyruvate. 3-Mercaptolactate + NAD+ <=> Mercaptopyruvate + NADH + H+ (R03104, EC 1.1.1.27). Catalysed by L-lactate dehydrogenase: ldh.
UDP-N-acetylmuramoyl-L-alanine <=> UDP-N-acetylmuramate. ATP + UDP-N-acetylmuramate + L-Alanine <=> ADP + Orthophosphate + UDP-N-acetylmuramoyl-L-alanine (R03193, EC 6.3.2.8). Catalysed by UDP-N-acetylmuramate--alanine ligase: murC (NCTC10426_02277).
2-Carboxy-2,5-dihydro-5-oxofuran-2-acetate <=> 2-Oxo-2,3-dihydrofuran-5-acetate. 2-Carboxy-2,5-dihydro-5-oxofuran-2-acetate <=> 2-Oxo-2,3-dihydrofuran-5-acetate + CO2 (R03470, EC 4.1.1.44). Catalysed by 4-carboxymuconolactone decarboxylase: NCTC10426_02290.
3'-AMP <=> Adenosine. 3'-AMP + H2O <=> Adenosine + Orthophosphate (R01562, EC 3.1.3.6). Catalysed by 5'/3'-nucleotidase: surE.
3'-UMP <=> Uridine. 3'-UMP + H2O <=> Uridine + Orthophosphate (R01877, EC 3.1.3.6). Catalysed by 5'/3'-nucleotidase: surE.
Carbamate <=> Carbamoyl phosphate. ATP + Carbamate <=> ADP + Carbamoyl phosphate (R01395, EC 6.3.5.5). Catalysed by carbamoyl-phosphate synthase large subunit: carB; carbamoyl-phosphate synthase small subunit: carA.
L-Selenocysteine <=> L-Alanine + Hydrogen selenide. L-Selenocysteine + Reduced acceptor <=> Hydrogen selenide + L-Alanine + Acceptor (R03599, EC 4.4.1.16). Catalysed by cysteine desulfurase / selenocysteine lyase: sufS (NCTC10426_01451).
Glutaminyl-tRNA <=> L-Glutamine. ATP + L-Glutamine + tRNA(Gln) <=> AMP + Diphosphate + Glutaminyl-tRNA (R03652, EC 6.1.1.18). Catalysed by glutaminyl-tRNA synthetase: glnS (NCTC10426_02035).
Glutaminyl-tRNA <=> L-Glutamyl-tRNA(Gln). Glutaminyl-tRNA + L-Glutamate + Orthophosphate + ADP <=> L-Glutamyl-tRNA(Gln) + L-Glutamine + ATP + H2O (R03905, EC 6.3.5.7). Catalysed by aspartyl-tRNA(Asn)/glutamyl-tRNA(Gln) amidotransferase subunit A: gatA (NCTC10426_01024); aspartyl-tRNA(Asn)/glutamyl-tRNA(Gln) amidotransferase subunit B: gatB (NCTC10426_02113).
3'-CMP <=> Cytidine. 3'-CMP + H2O <=> Cytidine + Orthophosphate (R02370, EC 3.1.3.6). Catalysed by 5'/3'-nucleotidase: surE.
L-Selenocystathionine <=> Selenohomocysteine. L-Selenocystathionine + H2O <=> Selenohomocysteine + Ammonia + Pyruvate (R04941, EC 4.4.1.13). Catalysed by cysteine-S-conjugate beta-lyase: patB.
Selenohomocysteine <=> L-Selenomethionine. Selenohomocysteine + 5-Methyltetrahydropteroyltri-L-glutamate <=> L-Selenomethionine + Tetrahydropteroyltri-L-glutamate (R09365, EC 2.1.1.14). Catalysed by 5-methyltetrahydropteroyltriglutamate--homocysteine methyltransferase: metE.
L-Selenomethionine <=> Selenomethionyl-tRNA(Met). ATP + L-Selenomethionine + tRNA(Met) <=> AMP + Diphosphate + Selenomethionyl-tRNA(Met) (R04773, EC 6.1.1.10). Catalysed by methionyl-tRNA synthetase: metG (NCTC10426_01096).
Guanosine 3'-phosphate <=> Guanosine. Guanosine 3'-phosphate + H2O <=> Guanosine + Orthophosphate (R02148, EC 3.1.3.6). Catalysed by 5'/3'-nucleotidase: surE.
trans-3-Chloroallyl aldehyde <=> trans-3-Chloro-2-propene-1-ol. trans-3-Chloro-2-propene-1-ol + NAD+ <=> trans-3-Chloroallyl aldehyde + NADH + H+ (R05233, EC 1.1.1.1). Catalysed by acetaldehyde dehydrogenase / alcohol dehydrogenase: adhE.
cis-3-Chloroallyl aldehyde <=> cis-3-Chloro-2-propene-1-ol. cis-3-Chloro-2-propene-1-ol + NAD+ <=> cis-3-Chloroallyl aldehyde + NADH + H+ (R05234, EC 1.1.1.1). Catalysed by acetaldehyde dehydrogenase / alcohol dehydrogenase: adhE.
D-Sorbitol <=> Sorbitol 6-phosphate. Protein N(pi)-phospho-L-histidine + D-Sorbitol <=> Protein histidine + Sorbitol 6-phosphate (R05820, EC 2.7.1.198). Catalysed by glucitol/sorbitol PTS system EIIA component: NCTC10426_01230; glucitol/sorbitol PTS system EIIB component: srlE (NCTC10426_01229); glucitol/sorbitol PTS system EIIC component: srlA (NCTC10426_01228).
Sorbitol 6-phosphate <=> D-Fructose 6-phosphate. Sorbitol 6-phosphate + NAD+ <=> D-Fructose 6-phosphate + NADH + H+ (R07133, EC 1.1.1.140). Catalysed by sorbitol-6-phosphate 2-dehydrogenase: srlD (NCTC10426_01231).
L-Allothreonine <=> Glycine. L-Allothreonine <=> Glycine + Acetaldehyde (R06171, EC 4.1.2.48). Catalysed by threonine aldolase: ltaE.
(R)-Lipoate <=> Lipoyl-AMP. ATP + (R)-Lipoate <=> Diphosphate + Lipoyl-AMP (R07770, EC 6.3.1.20). Catalysed by lipoate---protein ligase: lplJ.
N-Acetyl-D-galactosamine <=> N-Acetyl-D-galactosamine 6-phosphate. N-Acetyl-D-galactosamine + Protein N(pi)-phospho-L-histidine <=> N-Acetyl-D-galactosamine 6-phosphate + Protein histidine (R08366, EC 2.7.1.-). Catalysed by N-acetylgalactosamine PTS system EIIA component: manX_3 (NCTC10426_00647); N-acetylgalactosamine PTS system EIIB component: levE (NCTC10426_00650); N-acetylgalactosamine PTS system EIIC component: agaC (NCTC10426_00649); N-acetylgalactosamine PTS system EIID component: manZ_3 (NCTC10426_00648).
D-Galactosamine <=> D-Galactosamine 6-phosphate. D-Galactosamine + Protein N(pi)-phospho-L-histidine <=> D-Galactosamine 6-phosphate + Protein histidine (R08367, EC 2.7.1.-). Catalysed by N-acetylgalactosamine PTS system EIIA component: manX_3.
L-Allothreonine <=> L-2-Amino-3-oxobutanoic acid. L-Allothreonine + NADP+ <=> L-2-Amino-3-oxobutanoic acid + NADPH + H+ (R10851, EC 1.1.1.381). Catalysed by 3-hydroxy acid dehydrogenase / malonic semialdehyde reductase: ydfG_2.
(S)-2-Aminobutanoate <=> 2-Oxobutanoate. (S)-2-Aminobutanoate + 2-Oxoglutarate <=> 2-Oxobutanoate + L-Glutamate (R10991, EC 2.6.1.42). Catalysed by branched-chain amino acid aminotransferase: ilvE.
(S)-2-Aminobutanoate <=> gamma-L-Glutamyl-L-2-aminobutyrate. ATP + L-Glutamate + (S)-2-Aminobutanoate <=> ADP + Orthophosphate + gamma-L-Glutamyl-L-2-aminobutyrate (R10993, EC 6.3.2.2). Catalysed by glutamate---cysteine ligase: gshA.
gamma-L-Glutamyl-L-2-aminobutyrate <=> Ophthalmate. ATP + gamma-L-Glutamyl-L-2-aminobutyrate + Glycine <=> ADP + Orthophosphate + Ophthalmate (R10994, EC 6.3.2.3). Catalysed by glutathione synthase: gshB.
(R)-Lipoate <=> Enzyme N6-(lipoyl)lysine. ATP + (R)-Lipoate + [Lipoyl-carrier protein]-L-lysine <=> Protein N6-(lipoyl)lysine + AMP + Diphosphate (R11143, EC 6.3.1.20). Catalysed by lipoate---protein ligase: lplJ.
H. pylori KDO2-lipid IVA <=> Stearoyl-KDO2-lipid IVA. Octadecanoyl-[acyl-carrier protein] + H. pylori KDO2-lipid IVA <=> Stearoyl-KDO2-lipid IVA + Acyl-carrier protein (R12193, EC 2.3.1.-). Catalysed by Kdo2-lipid IVA lauroyltransferase/acyltransferase: htrB.
Acyl-[acyl-carrier protein] <=> Acyl phosphate. Acyl-[acyl-carrier protein] + Orthophosphate <=> Acyl phosphate + Acyl-carrier protein (R12240, EC 2.3.1.274). Catalysed by phosphate acyltransferase: plsX (NCTC10426_02405).
(R)-Lipoate <=> Lipoylprotein. ATP + (R)-Lipoate + Glycine cleavage system H <=> Lipoylprotein + AMP + Diphosphate (R12433, EC 6.3.1.20). Catalysed by lipoate---protein ligase: lplJ.
Dihydrolipoate <=> Dihydrolipoyl-AMP. ATP + Dihydrolipoate <=> Dihydrolipoyl-AMP + Diphosphate (R12434). Catalysed by lipoate---protein ligase: lplJ.
Acyl-[acyl-carrier protein] + Malonyl-[acyl-carrier protein] <=> 3-Oxoacyl-[acyl-carrier protein] + CO2 + Acyl-carrier protein (R02768, EC 2.3.1.179, 2.3.1.41). Catalysed by 3-oxoacyl-[acyl-carrier-protein] synthase I: fabF_1, fabB; 3-oxoacyl-[acyl-carrier-protein] synthase II: fabF_2, fabF_3.

Other genes on the map
norB_2 (NCTC10426_02381): cytochrome c oxidase cbb3-type subunit I [K00404; EC 7.1.1.9]
ccoP (NCTC10426_02378): cytochrome c oxidase cbb3-type subunit III [K00406]
petA (NCTC10426_02296): ubiquinol-cytochrome c reductase iron-sulfur subunit [K00411; EC 7.1.1.8]
petB (NCTC10426_02295): ubiquinol-cytochrome c reductase cytochrome b subunit [K00412]
petC (NCTC10426_02294): ubiquinol-cytochrome c reductase cytochrome c1 subunit [K00413]
atpB (NCTC10426_01254): F-type H+-transporting ATPase subunit a [K02108]
atpF (NCTC10426_01256): F-type H+-transporting ATPase subunit b [K02109]
atpE (NCTC10426_01255): F-type H+-transporting ATPase subunit c [K02110]
atpA (NCTC10426_01258): F-type H+/Na+-transporting ATPase subunit alpha [K02111; EC 7.1.2.2, 7.2.2.1]
atpD (NCTC10426_01260): F-type H+/Na+-transporting ATPase subunit beta [K02112; EC 7.1.2.2, 7.2.2.1]
atpH (NCTC10426_01257): F-type H+-transporting ATPase subunit delta [K02113]
atpC (NCTC10426_01261): F-type H+-transporting ATPase subunit epsilon [K02114]
atpG (NCTC10426_01259): F-type H+-transporting ATPase subunit gamma [K02115]
ftsI_2 (NCTC10426_02285): cell division protein FtsI (penicillin-binding protein 3) [K03587; EC 3.4.16.4]
mrcB (NCTC10426_01342): penicillin-binding protein 1B [K05365; EC 2.4.99.28, 3.4.16.4]
pbpD (NCTC10426_01133): penicillin-binding protein 1C [K05367; EC 2.4.99.28]
ftsI_1 (NCTC10426_01029): penicillin-binding protein 2 [K05515; EC 3.4.16.4]
dacC_1 (NCTC10426_01033): serine-type D-Ala-D-Ala carboxypeptidase (penicillin-binding protein 5/6) [K07258; EC 3.4.16.4]
dacC_2 (NCTC10426_01050): serine-type D-Ala-D-Ala carboxypeptidase/endopeptidase (penicillin-binding protein 4) [K07259; EC 3.4.16.4, 3.4.21.-]

Name of this pathway: Metabolic pathways - Cardiobacterium hominis
KEGG pathway chj01100

Modules complete in this genome
Valine/isoleucine biosynthesis, pyruvate => valine / 2-oxobutanoate => isoleucine (M00019)
Serine biosynthesis, glycerate-3P => serine (M00020)
Cysteine biosynthesis, serine => cysteine (M00021)
Shikimate pathway, phosphoenolpyruvate + erythrose-4P => chorismate (M00022)
Tryptophan biosynthesis, chorismate => tryptophan (M00023)
Fumarate reductase, prokaryotes (M00150)
C10-C20 isoprenoid biosynthesis, bacteria (M00364)
De novo purine biosynthesis, PRPP + glutamine => IMP (M00048)
Adenine ribonucleotide biosynthesis, IMP => ADP,ATP (M00049)
Pyrimidine ribonucleotide biosynthesis, UMP => UDP/UTP,CDP/CTP (M00052)
Cytochrome c oxidase, cbb3-type (M00156)
Deoxyribonucleotide biosynthesis, ADP/GDP/CDP/UDP => dATP/dGTP/dCTP/dUTP (M00053)
beta-Oxidation, acyl-CoA synthesis (M00086)
Glucuronate degradation, glucuronate => pyruvate + glyceraldehyde-3P (M00061)
C1-unit interconversion, prokaryotes (M00140)
Citrate cycle, second carbon oxidation, 2-oxoglutarate => oxaloacetate (M00011)
Glycolysis, core module involving three-carbon compounds (M00002)
Gluconeogenesis, oxaloacetate => fructose-6P (M00003)
Pentose phosphate pathway (Pentose phosphate cycle) (M00004)
PRPP biosynthesis, ribose-5P => PRPP (M00005)
Pentose phosphate pathway, oxidative phase, glucose-6P => ribulose-5P (M00006)
Glutathione biosynthesis, glutamate => glutathione (M00118)
Pentose phosphate pathway, non-oxidative phase, fructose-6P => ribose-5P (M00007)
Coenzyme A biosynthesis, pantothenate => CoA (M00120)
Heme biosynthesis, plants and bacteria, glutamate => heme (M00121)
Cytochrome bc1 complex respiratory unit (M00151)
UDP-Glc biosynthesis, Glc => UDP-Glc (M00549)
Isoleucine biosynthesis, threonine => 2-oxobutanoate => isoleucine (M00570)
F-type ATPase, prokaryotes and chloroplasts (M00157)
Phosphate acetyltransferase-acetate kinase pathway, acetyl-CoA => acetate (M00579)
Leucine biosynthesis, 2-oxoisovalerate => 2-oxoisocaproate (M00432)
Fatty acid biosynthesis, initiation (M00082)
Fatty acid biosynthesis, elongation (M00083)
CAM (Crassulacean acid metabolism), dark (M00168)
Phosphatidylethanolamine (PE) biosynthesis, PA => PS => PE (M00093)
Arginine biosynthesis, ornithine => arginine (M00844)
Glycogen biosynthesis, glucose-1P => glycogen/starch (M00854)
Lipoic acid biosynthesis, plants and bacteria, octanoyl-ACP => dihydrolipoyl-E2/H (M00881)
Molybdenum cofactor biosynthesis, GTP => molybdenum cofactor (M00880)
Pyrimidine deoxyribonucleotide biosynthesis, UDP => dTTP (M00938)
Proline degradation, proline => glutamate (M00970)
UDP-GlcNAc biosynthesis, prokaryotes, Fru-6P => UDP-GlcNAc (M00909)
UDP-MurNAc biosynthesis, Fru-6P => UDP-MurNAc (M00995)
UDP-MurNAc biosynthesis, anhMurNAc => UDP-MurNAc (M00996)
UDP-Galf biosynthesis, UDP-Glc => UDP-Galf (M01004)

Related pathways
Glycolysis / Gluconeogenesis; Citrate cycle (TCA cycle); Pentose phosphate pathway; Pentose and glucuronate interconversions; Fructose and mannose metabolism; Galactose metabolism; Ascorbate and aldarate metabolism; Fatty acid biosynthesis; Fatty acid degradation; Ubiquinone and other terpenoid-quinone biosynthesis; Oxidative phosphorylation; Arginine biosynthesis; Purine metabolism; Pyrimidine metabolism; Alanine, aspartate and glutamate metabolism; Glycine, serine and threonine metabolism; Monobactam biosynthesis; Cysteine and methionine metabolism; Valine, leucine and isoleucine degradation; Valine, leucine and isoleucine biosynthesis; Lysine biosynthesis; Lysine degradation; Arginine and proline metabolism; Histidine metabolism; Tyrosine metabolism; Phenylalanine metabolism; Benzoate degradation; Tryptophan metabolism; Phenylalanine, tyrosine and tryptophan biosynthesis; Taurine and hypotaurine metabolism; Selenocompound metabolism; Cyanoamino acid metabolism; D-Amino acid metabolism; Glutathione metabolism; Starch and sucrose metabolism; Amino sugar and nucleotide sugar metabolism; Streptomycin biosynthesis; Lipopolysaccharide biosynthesis; O-Antigen nucleotide sugar biosynthesis; Exopolysaccharide biosynthesis; Peptidoglycan biosynthesis; Glycerolipid metabolism; Inositol phosphate metabolism; Glycerophospholipid metabolism; Pyruvate metabolism; Chloroalkane and chloroalkene degradation; Naphthalene degradation; Glyoxylate and dicarboxylate metabolism; Nitrotoluene degradation; Propanoate metabolism; Butanoate metabolism; C5-Branched dibasic acid metabolism; One carbon pool by folate; Methane metabolism; Carbon fixation by Calvin cycle; Other carbon fixation pathways; Thiamine metabolism; Riboflavin metabolism; Vitamin B6 metabolism; Nicotinate and nicotinamide metabolism; Pantothenate and CoA biosynthesis; Biotin metabolism; Lipoic acid metabolism; Folate biosynthesis; Porphyrin metabolism; Terpenoid backbone biosynthesis; Nitrogen metabolism; Sulfur metabolism; Biosynthesis of various plant secondary metabolites
